Oleispira_sp_MAG_02_testmultiplegenomes (TheMEMOLab/SalmonMicrobialGenomeAtlas_SMGA): Reactions with no subsystem (part 2 of 3)
Organism: an organism or community that the file does not name
271 reactions and 172 genes.

- H2O + Glycylphenylalanine ⇌ Glycine + L-Phenylalanine in the cytosol. Gly Phe aminopeptidase (EC 3.4.11.2), encoded by Oleispira_sp._MAG_02__testmultiplegenomes.RAST.CDS.1616 or Oleispira_sp._MAG_02__testmultiplegenomes.RAST.CDS.1021 or (Oleispira_sp._MAG_02__testmultiplegenomes.RAST.CDS.786 or Oleispira_sp._MAG_02__testmultiplegenomes.RAST.CDS.67).
- H2O + glytyr ⇌ Glycine + L-Tyrosine in the cytosol. Gly Try aminopeptidase (EC 3.4.11.2), encoded by Oleispira_sp._MAG_02__testmultiplegenomes.RAST.CDS.1616 or Oleispira_sp._MAG_02__testmultiplegenomes.RAST.CDS.1021 or (Oleispira_sp._MAG_02__testmultiplegenomes.RAST.CDS.67 or Oleispira_sp._MAG_02__testmultiplegenomes.RAST.CDS.786).
- H2O + NAD+ + Glyoxylate ⇌ 2 H+ + NADH + Oxalate in the cytosol. aldehyde dehydrogenase glyoxylate NAD, encoded by Oleispira_sp._MAG_02__testmultiplegenomes.RAST.CDS.966 or Oleispira_sp._MAG_02__testmultiplegenomes.RAST.CDS.1104.
- H2O + NAD+ + Aminoacetaldehyde → 2 H+ + NADH + Glycine in the cytosol. aldehyde dehydrogenase aminoacetaldehyde NAD, encoded by Oleispira_sp._MAG_02__testmultiplegenomes.RAST.CDS.1104 or Oleispira_sp._MAG_02__testmultiplegenomes.RAST.CDS.966.
- 2 H+ + 2 Reduced ferredoxin ⇌ Hydrogen + 2 Oxidized ferredoxin in the cytosol. hydrogen ferredoxin oxidoreductase (EC 1.12.7.2, 1.12.99.-), encoded by Oleispira_sp._MAG_02__testmultiplegenomes.RAST.CDS.247 or Oleispira_sp._MAG_02__testmultiplegenomes.RAST.CDS.1149.
- NADP+ + prodthl ⇌ H+ + NADPH + prodslfd in the cytosol. protein dithiol NADP plus oxidoreductase (EC 1.8.1.8), encoded by Oleispira_sp._MAG_02__testmultiplegenomes.RAST.CDS.1316.
- 2-C-methyl-D-erythritol 2,4-cyclodiphosphate + prodthl → H2O + 1-hydroxy-2-methyl-2-(E)-butenyl 4-diphosphate + prodslfd in the cytosol. GcpE protein nuclear gene for chloroplast product (EC 1.17.4.3), encoded by unknown gene.
- H2O + N-Acetyl-D-glucosamine(anhydrous)N-Acetylmuramyl-tripeptide ⇌ L-alanine-D-glutamate-meso-2,6-diaminoheptanedioate + N-Acetyl-D-glucosamine(anhydrous)N-Acetylmuramic acid in the cytosol. N Acetyl D glucosamineanhydrousN Acetylmuramyl tripeptide amidase periplasm, encoded by Oleispira_sp._MAG_02__testmultiplegenomes.RAST.CDS.2288.
- H2O + 1,6-anhydrous-N-Acetylmuramyl-tripeptide ⇌ L-alanine-D-glutamate-meso-2,6-diaminoheptanedioate + 1,6-anhydrous-N-Acetylmuramate in the cytosol. anhydrous N Acetylmuramyl tripeptide amidase, encoded by Oleispira_sp._MAG_02__testmultiplegenomes.RAST.CDS.2288.
- H2O + 1,6-anhydrous-N-Acetylmuramyl-tetrapeptide ⇌ 1,6-anhydrous-N-Acetylmuramate + L-alanine-D-glutamate-meso-2,6-diaminoheptanedioate-D-alanine in the cytosol. anhydrous N Acetylmuramyl tetrapeptide amidase, encoded by Oleispira_sp._MAG_02__testmultiplegenomes.RAST.CDS.2288.
- ATP + UDP-N-acetylmuramate + L-alanine-D-glutamate-meso-2,6-diaminoheptanedioate-D-alanine → H+ + ADP + Phosphate + UDP-N-acetylmuramoyl-L-alanyl-D-gamma-glutamyl-meso-2,6-diaminopimelate-D-alanine in the cytosol. UDP N acetylmuramate L alanyl gamma D glutamyl meso diaminopimelate D alanine ligase, encoded by Oleispira_sp._MAG_02__testmultiplegenomes.RAST.CDS.2327.
- ATP + H2O + 1,6-anhydrous-N-Acetylmuramate → ADP + N-acetylmuramate 6-phosphate in the cytosol. 1 6 anhydrous N Acetylmuramate kinase, encoded by Oleispira_sp._MAG_02__testmultiplegenomes.RAST.CDS.1389.
- H+ + 1-octadec-11-enoyl-sn-glycerol 3-phosphate + Cis-octadec-11-enoyl-[acyl-carrier protein] (n-C18:1) → ACP + 1,2-dioctadec-11-enoyl-sn-glycerol 3-phosphate in the cytosol. 1 octadec 7 enoyl sn glycerol 3 phosphate O acyltransferase n C18 1 (EC 2.3.1.51), encoded by (Oleispira_sp._MAG_02__testmultiplegenomes.RAST.CDS.1450 or Oleispira_sp._MAG_02__testmultiplegenomes.RAST.CDS.2470) or Oleispira_sp._MAG_02__testmultiplegenomes.RAST.CDS.277.
- Tetradecanoyl-CoA (n-C14:0CoA) + ACP → CoA + Myristoyl-ACP (n-C14:0ACP) in the cytosol. Acyl carrier protein acetyltransferase, encoded by unknown gene.
- H+ + Myristoyl-ACP (n-C14:0ACP) + 1-tetradecanoyl-sn-glycerol 3-phosphate → ACP + 1,2-ditetradecanoyl-sn-glycerol 3-phosphate in the cytosol. 1 tetradecanoyl sn glycerol 3 phosphate O acyltransferase n C14 0 (EC 2.3.1.51), encoded by (Oleispira_sp._MAG_02__testmultiplegenomes.RAST.CDS.1450 or Oleispira_sp._MAG_02__testmultiplegenomes.RAST.CDS.2470) or Oleispira_sp._MAG_02__testmultiplegenomes.RAST.CDS.277.
- ATP + ACP + Tetradecenoate (n-C14:1) → 2 H+ + Diphosphate + AMP + Cis-tetradec-7-enoyl-[acyl-carrier protein] (n-C14:1) in the cytosol. acyl acyl carrier protein synthetase n C14 1 (EC 6.2.1.20), encoded by Oleispira_sp._MAG_02__testmultiplegenomes.RAST.CDS.49.
- H+ + Cis-tetradec-7-enoyl-[acyl-carrier protein] (n-C14:1) + 1-tetradec-7-enoyl-sn-glycerol 3-phosphate → ACP + 1,2-ditetradec-7-enoyl-sn-glycerol 3-phosphate in the cytosol. 1 tetradec 7 enoyl sn glycerol 3 phosphate O acyltransferase n C14 1 (EC 2.3.1.51), encoded by Oleispira_sp._MAG_02__testmultiplegenomes.RAST.CDS.277.
- ATP + Hexadecanoate (n-C16:0) + ACP → 2 H+ + Diphosphate + AMP + Palmitoyl-ACP (n-C16:0ACP) in the cytosol. palmitate acyl carrier protein ligase (EC 6.2.1.20), encoded by Oleispira_sp._MAG_02__testmultiplegenomes.RAST.CDS.1115.
- Palmitoyl-ACP (n-C16:0ACP) + Malonyl-[acyl-carrier protein] → CO2 + ACP + 3ooctdecACP in the cytosol. 3 Oxooctodecanoyl ACP malonyl acyl carrier protein C acyltransferase decarboxylating (EC 2.3.1.0), encoded by Oleispira_sp._MAG_02__testmultiplegenomes.RAST.CDS.268 or Oleispira_sp._MAG_02__testmultiplegenomes.RAST.CDS.50.
- H+ + NADPH + 3ooctdecACP ⇌ NADP+ + 3hoctdecACP in the cytosol. 3 Hydroxyoctodecanoyl ACP NADP plus oxidoreductase (EC 1.1.1.0), encoded by Oleispira_sp._MAG_02__testmultiplegenomes.RAST.CDS.1837 or Oleispira_sp._MAG_02__testmultiplegenomes.RAST.CDS.48.
- ATP + ACP + Hexadecenoate (n-C16:1) → 2 H+ + Diphosphate + AMP + Cis-hexadec-9-enoyl-[acyl-carrier protein] (n-C16:1) in the cytosol. acyl acyl carrier protein synthetase n C16 1 (EC 6.2.1.20), encoded by Oleispira_sp._MAG_02__testmultiplegenomes.RAST.CDS.1115 or Oleispira_sp._MAG_02__testmultiplegenomes.RAST.CDS.49.
- H+ + Cis-hexadec-9-enoyl-[acyl-carrier protein] (n-C16:1) + 1-hexadec-9-enoyl-sn-glycerol 3-phosphate → ACP + 1,2-dihexadec-9-enoyl-sn-glycerol 3-phosphate in the cytosol. 1 hexadec 7 enoyl sn glycerol 3 phosphate O acyltransferase n C16 1 (EC 2.3.1.51), encoded by Oleispira_sp._MAG_02__testmultiplegenomes.RAST.CDS.277.
- ATP + ACP + Dodecanoate (n-C12:0) → H+ + Diphosphate + AMP + Dodecanoyl-ACP (n-C12:0ACP) in the cytosol. laurate acyl carrier protein ligase (EC 6.2.1.20), encoded by Oleispira_sp._MAG_02__testmultiplegenomes.RAST.CDS.49 or Oleispira_sp._MAG_02__testmultiplegenomes.RAST.CDS.1115.
- H+ + Dodecanoyl-ACP (n-C12:0ACP) + 1-dodecanoyl-sn-glycerol 3-phosphate → ACP + 1,2-didodecanoyl-sn-glycerol 3-phosphate in the cytosol. 1 tetradecanoyl sn glycerol 3 phosphate O acyltransferase n C12 0 (EC 2.3.1.51), encoded by Oleispira_sp._MAG_02__testmultiplegenomes.RAST.CDS.277.
- ATP + ACP + Octanoate (n-C8:0) → H+ + Diphosphate + AMP + Octanoyl-ACP (n-C8:0ACP) in the cytosol. RXN 5741c (EC 6.2.1.20, 6.2.1.47), encoded by Oleispira_sp._MAG_02__testmultiplegenomes.RAST.CDS.1115.
- CTP + 1,2-didodecanoyl-sn-glycerol 3-phosphate → H+ + Diphosphate + CDP-1,2-didodecanoylglycerol in the cytosol. CDP diacylglycerol synthetase n C12 0 (EC 2.7.7.41), encoded by Oleispira_sp._MAG_02__testmultiplegenomes.RAST.CDS.2362.
- L-Serine + CDP-1,2-didodecanoylglycerol → 2 H+ + CMP + Phosphatidylserine (didodecanoyl, n-C12:0) in the cytosol. Phosphatidylserine syntase n C12 0 (EC 2.7.8.8), encoded by Oleispira_sp._MAG_02__testmultiplegenomes.RAST.CDS.1367.
- 2 H+ + Phosphatidylserine (didodecanoyl, n-C12:0) → CO2 + Phosphatidylethanolamine (didodecanoyl, n-C12:0) in the cytosol. Phosphatidylserine decarboxylase n C12 0 (EC 4.1.1.65), encoded by Oleispira_sp._MAG_02__testmultiplegenomes.RAST.CDS.1421.
- Glycerol 3-phosphate + Dodecanoyl-ACP (n-C12:0ACP) → ACP + 1-dodecanoyl-sn-glycerol 3-phosphate in the cytosol. glycerol 3 phosphate acyltransferase C12 0 (EC 2.3.1.15), encoded by Oleispira_sp._MAG_02__testmultiplegenomes.RAST.CDS.49.
- H2O + 1-dodecanoyl-sn-glycerol 3-phosphate ⇌ H+ + Glycerol 3-phosphate + Dodecanoate (n-C12:0) in the cytosol. Lysophospholipase L1 2 acylglycerophosphotidate n C12 0 periplasm (EC 3.1.1.5), encoded by Oleispira_sp._MAG_02__testmultiplegenomes.RAST.CDS.2087 or Oleispira_sp._MAG_02__testmultiplegenomes.RAST.CDS.1970.
- H2O + 1-Acyl-sn-glycero-3-phosphoethanolamine (n-C12:0) ⇌ H+ + Dodecanoate (n-C12:0) + Sn-Glycero-3-phosphoethanolamine in the cytosol. Lysophospholipase L1 2 acylglycerophosphoethanolamine n C12 0 periplasm (EC 3.1.1.5), encoded by Oleispira_sp._MAG_02__testmultiplegenomes.RAST.CDS.2087 or Oleispira_sp._MAG_02__testmultiplegenomes.RAST.CDS.1970.
- H2O + 1-Acyl-sn-glycero-3-phosphoglycerol (n-C12:0) ⇌ H+ + Dodecanoate (n-C12:0) + Glycerophosphoglycerol in the cytosol. Lysophospholipase L1 2 acylglycerophosphoglycerol n C12 0 periplasm (EC 3.1.1.5), encoded by Oleispira_sp._MAG_02__testmultiplegenomes.RAST.CDS.1970 or Oleispira_sp._MAG_02__testmultiplegenomes.RAST.CDS.2087.
- H2O + 2-dodecanoyl-sn-glycerol 3-phosphate ⇌ 2 H+ + Glycerol 3-phosphate + Dodecanoate (n-C12:0) in the cytosol. Lysophospholipase L2 2 acylglycerophosphotidate n C12 0 (EC 3.1.1.5), encoded by Oleispira_sp._MAG_02__testmultiplegenomes.RAST.CDS.1970 or Oleispira_sp._MAG_02__testmultiplegenomes.RAST.CDS.2087.
- H2O + 2-Acyl-sn-glycero-3-phosphoethanolamine (n-C12:0) ⇌ H+ + Dodecanoate (n-C12:0) + Sn-Glycero-3-phosphoethanolamine in the cytosol. Lysophospholipase L2 2 acylglycerophosphoethanolamine n C12 0 (EC 3.1.1.5), encoded by Oleispira_sp._MAG_02__testmultiplegenomes.RAST.CDS.1970 or Oleispira_sp._MAG_02__testmultiplegenomes.RAST.CDS.2087.
- H2O + 2-Acyl-sn-glycero-3-phosphoglycerol (n-C12:0) ⇌ H+ + Dodecanoate (n-C12:0) + Glycerophosphoglycerol in the cytosol. Lysophospholipase L2 2 acylglycerophosphoglycerol n C12 0 (EC 3.1.1.5), encoded by Oleispira_sp._MAG_02__testmultiplegenomes.RAST.CDS.2087 or Oleispira_sp._MAG_02__testmultiplegenomes.RAST.CDS.1970.
- H2O + 1-Acyl-sn-glycero-3-phosphoglycerol (n-C14:0) ⇌ H+ + Tetradecanoate (n-C14:0) + Glycerophosphoglycerol in the cytosol. Lysophospholipase L1 2 acylglycerophosphoglycerol n C14 0 periplasm (EC 3.1.1.5), encoded by Oleispira_sp._MAG_02__testmultiplegenomes.RAST.CDS.2087 or Oleispira_sp._MAG_02__testmultiplegenomes.RAST.CDS.1970.
- H2O + 1-Acyl-sn-glycero-3-phosphoglycerol (n-C14:1) ⇌ H+ + Tetradecenoate (n-C14:1) + Glycerophosphoglycerol in the cytosol. Lysophospholipase L1 2 acylglycerophosphoglycerol n C14 1 periplasm (EC 3.1.1.5), encoded by Oleispira_sp._MAG_02__testmultiplegenomes.RAST.CDS.1970 or Oleispira_sp._MAG_02__testmultiplegenomes.RAST.CDS.2087.
- H2O + 1-Acyl-sn-glycero-3-phosphoglycerol (n-C16:0) ⇌ H+ + Hexadecanoate (n-C16:0) + Glycerophosphoglycerol in the cytosol. Lysophospholipase L1 2 acylglycerophosphoglycerol n C16 0 periplasm (EC 3.1.1.5), encoded by Oleispira_sp._MAG_02__testmultiplegenomes.RAST.CDS.2087 or Oleispira_sp._MAG_02__testmultiplegenomes.RAST.CDS.1970.
- H2O + 1-Acyl-sn-glycero-3-phosphoglycerol (n-C16:1) ⇌ H+ + Hexadecenoate (n-C16:1) + Glycerophosphoglycerol in the cytosol. Lysophospholipase L1 2 acylglycerophosphoglycerol n C16 1 periplasm (EC 3.1.1.5), encoded by Oleispira_sp._MAG_02__testmultiplegenomes.RAST.CDS.2087 or Oleispira_sp._MAG_02__testmultiplegenomes.RAST.CDS.1970.
- H2O + 1-Acyl-sn-glycero-3-phosphoglycerol (n-C18:0) ⇌ H+ + Octadecanoate (n-C18:0) + Glycerophosphoglycerol in the cytosol. Lysophospholipase L1 2 acylglycerophosphoglycerol n C18 0 periplasm (EC 3.1.1.5), encoded by Oleispira_sp._MAG_02__testmultiplegenomes.RAST.CDS.2087 or Oleispira_sp._MAG_02__testmultiplegenomes.RAST.CDS.1970.
- H2O + 1-Acyl-sn-glycero-3-phosphoglycerol (n-C18:1) ⇌ H+ + Octadecenoate (n-C18:1) + Glycerophosphoglycerol in the cytosol. Lysophospholipase L1 2 acylglycerophosphoglycerol n C18 1 periplasm (EC 3.1.1.5), encoded by Oleispira_sp._MAG_02__testmultiplegenomes.RAST.CDS.2087 or Oleispira_sp._MAG_02__testmultiplegenomes.RAST.CDS.1970.
- H2O + 2-Acyl-sn-glycero-3-phosphoglycerol (n-C14:0) ⇌ H+ + Tetradecanoate (n-C14:0) + Glycerophosphoglycerol in the cytosol. Lysophospholipase L2 2 acylglycerophosphoglycerol n C14 0 (EC 3.1.1.5), encoded by Oleispira_sp._MAG_02__testmultiplegenomes.RAST.CDS.2087 or Oleispira_sp._MAG_02__testmultiplegenomes.RAST.CDS.1970.
- H2O + 2-Acyl-sn-glycero-3-phosphoglycerol (n-C16:0) ⇌ H+ + Hexadecanoate (n-C16:0) + Glycerophosphoglycerol in the cytosol. Lysophospholipase L2 2 acylglycerophosphoglycerol n C16 0 (EC 3.1.1.5), encoded by Oleispira_sp._MAG_02__testmultiplegenomes.RAST.CDS.1970 or Oleispira_sp._MAG_02__testmultiplegenomes.RAST.CDS.2087.
- H2O + 2-Acyl-sn-glycero-3-phosphoglycerol (n-C16:1) ⇌ H+ + Hexadecenoate (n-C16:1) + Glycerophosphoglycerol in the cytosol. Lysophospholipase L2 2 acylglycerophosphoglycerol n C16 1 (EC 3.1.1.5), encoded by Oleispira_sp._MAG_02__testmultiplegenomes.RAST.CDS.1970 or Oleispira_sp._MAG_02__testmultiplegenomes.RAST.CDS.2087.
- H2O + 2-Acyl-sn-glycero-3-phosphoglycerol (n-C18:0) ⇌ H+ + Octadecanoate (n-C18:0) + Glycerophosphoglycerol in the cytosol. Lysophospholipase L2 2 acylglycerophosphoglycerol n C18 0 (EC 3.1.1.5), encoded by Oleispira_sp._MAG_02__testmultiplegenomes.RAST.CDS.1970 or Oleispira_sp._MAG_02__testmultiplegenomes.RAST.CDS.2087.
- H2O + 2-Acyl-sn-glycero-3-phosphoglycerol (n-C18:1) ⇌ H+ + Octadecenoate (n-C18:1) + Glycerophosphoglycerol in the cytosol. Lysophospholipase L2 2 acylglycerophosphoglycerol n C18 1 (EC 3.1.1.5), encoded by Oleispira_sp._MAG_02__testmultiplegenomes.RAST.CDS.1970 or Oleispira_sp._MAG_02__testmultiplegenomes.RAST.CDS.2087.
- ATP + Octadecenoate (n-C18:1) + 2-Acyl-sn-glycero-3-phosphoethanolamine (n-C18:1) → H+ + Diphosphate + AMP + Phosphatidylethanolamine (dioctadec-11-enoyl, n-C18:1) in the cytosol. 2 acyl glycerophospho ethanolamine acyltransferase n C18 1 (EC 2.3.1.40), encoded by Oleispira_sp._MAG_02__testmultiplegenomes.RAST.CDS.1115.
- ATP + Octadecenoate (n-C18:1) + 2-Acyl-sn-glycero-3-phosphoglycerol (n-C18:1) → H+ + Diphosphate + AMP + Phosphatidylglycerol (dioctadec-11-enoyl, n-C18:1) in the cytosol. 2 acyl glycerophospho glycerol acyltransferase n C18 1 (EC 2.3.1.40), encoded by Oleispira_sp._MAG_02__testmultiplegenomes.RAST.CDS.1115.
- H2O + 1-octadec-11-enoyl-sn-glycerol 3-phosphate ⇌ 2 H+ + Glycerol 3-phosphate + Octadecenoate (n-C18:1) in the cytosol. Lysophospholipase L1 2 acylglycerophosphotidate n C18 1 periplasm (EC 3.1.1.5), encoded by Oleispira_sp._MAG_02__testmultiplegenomes.RAST.CDS.1970 or Oleispira_sp._MAG_02__testmultiplegenomes.RAST.CDS.2087.
- 2 H+ + Glycerol 3-phosphate + Cis-tetradec-7-enoyl-[acyl-carrier protein] (n-C14:1) → ACP + 1-tetradec-7-enoyl-sn-glycerol 3-phosphate in the cytosol. glycerol 3 phosphate acyltransferase C14 1 (EC 2.3.1.15), encoded by Oleispira_sp._MAG_02__testmultiplegenomes.RAST.CDS.49.
- H2O + 1-tetradec-7-enoyl-sn-glycerol 3-phosphate → 2 H+ + Glycerol 3-phosphate + Tetradecenoate (n-C14:1) in the cytosol. Lysophospholipase L1 2 acylglycerophosphotidate n C14 1 periplasm (EC 3.1.1.5), encoded by Oleispira_sp._MAG_02__testmultiplegenomes.RAST.CDS.2087 or Oleispira_sp._MAG_02__testmultiplegenomes.RAST.CDS.1970.
- 2 H+ + Glycerol 3-phosphate + Palmitoyl-ACP (n-C16:0ACP) → ACP + 1-hexadecanoyl-sn-glycerol 3-phosphate in the cytosol. glycerol 3 phosphate acyltransferase C16 0 (EC 2.3.1.15), encoded by Oleispira_sp._MAG_02__testmultiplegenomes.RAST.CDS.49.
- H+ + Palmitoyl-ACP (n-C16:0ACP) + 1-hexadecanoyl-sn-glycerol 3-phosphate → ACP + 1,2-dihexadecanoyl-sn-glycerol 3-phosphate in the cytosol. 1 hexadecanoyl sn glycerol 3 phosphate O acyltransferase n C16 0 (EC 2.3.1.51), encoded by Oleispira_sp._MAG_02__testmultiplegenomes.RAST.CDS.277.
- CTP + 1,2-dihexadecanoyl-sn-glycerol 3-phosphate → H+ + Diphosphate + CDP-1,2-dihexadecanoylglycerol in the cytosol. CDP diacylglycerol synthetase n C16 0 (EC 2.7.7.41), encoded by Oleispira_sp._MAG_02__testmultiplegenomes.RAST.CDS.2362.
- L-Serine + CDP-1,2-dihexadecanoylglycerol → 2 H+ + CMP + Phosphatidylserine (dihexadecanoyl, n-C16:0) in the cytosol. Phosphatidylserine syntase n C16 0 (EC 2.7.8.8), encoded by Oleispira_sp._MAG_02__testmultiplegenomes.RAST.CDS.1367.
- 2 H+ + Phosphatidylserine (dihexadecanoyl, n-C16:0) → CO2 + Phosphatidylethanolamine (dihexadecanoyl, n-C16:0) in the cytosol. Phosphatidylserine decarboxylase n C16 0 (EC 4.1.1.65), encoded by Oleispira_sp._MAG_02__testmultiplegenomes.RAST.CDS.1421.
- Phosphatidylethanolamine (dihexadecanoyl, n-C16:0) + alipp ⇌ H+ + 2-Acyl-sn-glycero-3-phosphoethanolamine (n-C16:0) + lipp in the cytosol. apolipoprotein N acyltransferase phosphatidylethanolamine periplasm, encoded by (Oleispira_sp._MAG_02__testmultiplegenomes.RAST.CDS.2232 or Oleispira_sp._MAG_02__testmultiplegenomes.RAST.CDS.77) or Oleispira_sp._MAG_02__testmultiplegenomes.RAST.CDS.77.
- ATP + Hexadecanoate (n-C16:0) + 2-Acyl-sn-glycero-3-phosphoethanolamine (n-C16:0) → H+ + Diphosphate + AMP + Phosphatidylethanolamine (dihexadecanoyl, n-C16:0) in the cytosol. 2 acyl glycerophospho ethanolamine acyltransferase n C16 0 (EC 2.3.1.40), encoded by Oleispira_sp._MAG_02__testmultiplegenomes.RAST.CDS.1115.
- H2O + 2-Acyl-sn-glycero-3-phosphoethanolamine (n-C16:0) ⇌ H+ + Hexadecanoate (n-C16:0) + Sn-Glycero-3-phosphoethanolamine in the cytosol. Lysophospholipase L2 2 acylglycerophosphoethanolamine n C16 0 (EC 3.1.1.5), encoded by Oleispira_sp._MAG_02__testmultiplegenomes.RAST.CDS.1970 or Oleispira_sp._MAG_02__testmultiplegenomes.RAST.CDS.2087.
- H2O + 1-Acyl-sn-glycero-3-phosphoethanolamine (n-C14:0) ⇌ H+ + Tetradecanoate (n-C14:0) + Sn-Glycero-3-phosphoethanolamine in the cytosol. Lysophospholipase L1 2 acylglycerophosphoethanolamine n C14 0 periplasm (EC 3.1.1.5), encoded by Oleispira_sp._MAG_02__testmultiplegenomes.RAST.CDS.2087 or Oleispira_sp._MAG_02__testmultiplegenomes.RAST.CDS.1970.
- H2O + 1-Acyl-sn-glycero-3-phosphoethanolamine (n-C14:1) ⇌ H+ + Tetradecenoate (n-C14:1) + Sn-Glycero-3-phosphoethanolamine in the cytosol. Lysophospholipase L1 2 acylglycerophosphoethanolamine n C14 1 periplasm (EC 3.1.1.5), encoded by Oleispira_sp._MAG_02__testmultiplegenomes.RAST.CDS.1970 or Oleispira_sp._MAG_02__testmultiplegenomes.RAST.CDS.2087.
- H2O + 1-Acyl-sn-glycero-3-phosphoethanolamine (n-C16:0) ⇌ H+ + Hexadecanoate (n-C16:0) + Sn-Glycero-3-phosphoethanolamine in the cytosol. Lysophospholipase L1 2 acylglycerophosphoethanolamine n C16 0 periplasm (EC 3.1.1.5), encoded by Oleispira_sp._MAG_02__testmultiplegenomes.RAST.CDS.1970 or Oleispira_sp._MAG_02__testmultiplegenomes.RAST.CDS.2087.
- H2O + 1-Acyl-sn-glycero-3-phosphoethanolamine (n-C16:1) ⇌ H+ + Hexadecenoate (n-C16:1) + Sn-Glycero-3-phosphoethanolamine in the cytosol. Lysophospholipase L1 2 acylglycerophosphoethanolamine n C16 1 periplasm (EC 3.1.1.5), encoded by Oleispira_sp._MAG_02__testmultiplegenomes.RAST.CDS.1970 or Oleispira_sp._MAG_02__testmultiplegenomes.RAST.CDS.2087.
- H2O + 2-Acyl-sn-glycero-3-phosphoethanolamine (n-C14:0) ⇌ H+ + Tetradecanoate (n-C14:0) + Sn-Glycero-3-phosphoethanolamine in the cytosol. Lysophospholipase L2 2 acylglycerophosphoethanolamine n C14 0 (EC 3.1.1.5), encoded by Oleispira_sp._MAG_02__testmultiplegenomes.RAST.CDS.2087 or Oleispira_sp._MAG_02__testmultiplegenomes.RAST.CDS.1970.
- H2O + 2-Acyl-sn-glycero-3-phosphoethanolamine (n-C16:1) ⇌ H+ + Hexadecenoate (n-C16:1) + Sn-Glycero-3-phosphoethanolamine in the cytosol. Lysophospholipase L2 2 acylglycerophosphoethanolamine n C16 1 (EC 3.1.1.5), encoded by Oleispira_sp._MAG_02__testmultiplegenomes.RAST.CDS.2087 or Oleispira_sp._MAG_02__testmultiplegenomes.RAST.CDS.1970.
- H2O + 2-Acyl-sn-glycero-3-phosphoethanolamine (n-C18:0) ⇌ H+ + Octadecanoate (n-C18:0) + Sn-Glycero-3-phosphoethanolamine in the cytosol. Lysophospholipase L2 2 acylglycerophosphoethanolamine n C18 0 (EC 3.1.1.5), encoded by Oleispira_sp._MAG_02__testmultiplegenomes.RAST.CDS.1970 or Oleispira_sp._MAG_02__testmultiplegenomes.RAST.CDS.2087.
- H2O + 2-Acyl-sn-glycero-3-phosphoethanolamine (n-C18:1) ⇌ H+ + Octadecenoate (n-C18:1) + Sn-Glycero-3-phosphoethanolamine in the cytosol. Lysophospholipase L2 2 acylglycerophosphoethanolamine n C18 1 (EC 3.1.1.5), encoded by Oleispira_sp._MAG_02__testmultiplegenomes.RAST.CDS.1970 or Oleispira_sp._MAG_02__testmultiplegenomes.RAST.CDS.2087.
- H2O + 2-octadec-11-enoyl-sn-glycerol 3-phosphate ⇌ 2 H+ + Glycerol 3-phosphate + Octadecenoate (n-C18:1) in the cytosol. Lysophospholipase L2 2 acylglycerophosphotidate n C18 1 (EC 3.1.1.5), encoded by Oleispira_sp._MAG_02__testmultiplegenomes.RAST.CDS.1970 or Oleispira_sp._MAG_02__testmultiplegenomes.RAST.CDS.2087.
- Glycerol 3-phosphate + Menaquinone 8 → Dihydroxyacetone phosphate + Menaquinol 8 in the cytosol. glycerol 3 phosphate dehydrogenase menaquinone 8 (EC 1.1.99.5), encoded by Oleispira_sp._MAG_02__testmultiplegenomes.RAST.CDS.243.
- H2O + Dihydroxyacetone phosphate → Phosphate + Dihydroxyacetone in the cytosol. Glycerone phosphate phosphohydrolase (EC 3.1.3.1, 3.1.3.2), encoded by Oleispira_sp._MAG_02__testmultiplegenomes.RAST.CDS.1695 or Oleispira_sp._MAG_02__testmultiplegenomes.RAST.CDS.1694 or Oleispira_sp._MAG_02__testmultiplegenomes.RAST.CDS.1670 or Oleispira_sp._MAG_02__testmultiplegenomes.RAST.CDS.518 or Oleispira_sp._MAG_02__testmultiplegenomes.RAST.CDS.2102 or Oleispira_sp._MAG_02__testmultiplegenomes.RAST.CDS.994.
- Fumarate + Menaquinol 8 ⇌ Succinate + Menaquinone 8 in the cytosol. fumarate reductase (EC 1.3.99.1), encoded by Oleispira_sp._MAG_02__testmultiplegenomes.RAST.CDS.493 and Oleispira_sp._MAG_02__testmultiplegenomes.RAST.CDS.494.
- L-Malate + Menaquinone 8 → Oxaloacetate + Menaquinol 8 in the cytosol. Malate dehydrogenase menaquinone 8 as acceptor (EC 1.1.99.16), encoded by Oleispira_sp._MAG_02__testmultiplegenomes.RAST.CDS.1661 or Oleispira_sp._MAG_02__testmultiplegenomes.RAST.CDS.2448.
- Fumarate + 2-Demethylmenaquinol 8 ⇌ Succinate + 2-Demethylmenaquinone 8 in the cytosol. fumarate reductase (EC 1.3.99.1), encoded by Oleispira_sp._MAG_02__testmultiplegenomes.RAST.CDS.494 and Oleispira_sp._MAG_02__testmultiplegenomes.RAST.CDS.493.
- S-Adenosyl-L-methionine + 2-Demethylmenaquinone 8 → H+ + S-Adenosyl-L-homocysteine + Menaquinone 8 in the cytosol. S adenosylmethione 2 demethylmenaquinone methyltransferase, encoded by unknown gene.
- H2O + 1-tetradecanoyl-sn-glycerol 3-phosphate ⇌ H+ + Glycerol 3-phosphate + Tetradecanoate (n-C14:0) in the cytosol. Lysophospholipase L1 2 acylglycerophosphotidate n C14 0 periplasm (EC 3.1.1.5), encoded by Oleispira_sp._MAG_02__testmultiplegenomes.RAST.CDS.1970 or Oleispira_sp._MAG_02__testmultiplegenomes.RAST.CDS.2087.
- H2O + 1-hexadecanoyl-sn-glycerol 3-phosphate ⇌ 2 H+ + Glycerol 3-phosphate + Hexadecanoate (n-C16:0) in the cytosol. Lysophospholipase L1 2 acylglycerophosphotidate n C16 0 periplasm (EC 3.1.1.5), encoded by Oleispira_sp._MAG_02__testmultiplegenomes.RAST.CDS.1970 or Oleispira_sp._MAG_02__testmultiplegenomes.RAST.CDS.2087.
- H2O + 1-hexadec-9-enoyl-sn-glycerol 3-phosphate ⇌ 2 H+ + Glycerol 3-phosphate + Hexadecenoate (n-C16:1) in the cytosol. Lysophospholipase L1 2 acylglycerophosphotidate n C16 1 periplasm (EC 3.1.1.5), encoded by Oleispira_sp._MAG_02__testmultiplegenomes.RAST.CDS.2087 or Oleispira_sp._MAG_02__testmultiplegenomes.RAST.CDS.1970.
- H2O + 1-octadecanoyl-sn-glycerol 3-phosphate ⇌ H+ + Glycerol 3-phosphate + Octadecanoate (n-C18:0) in the cytosol. Lysophospholipase L1 2 acylglycerophosphotidate n C18 0 periplasm (EC 3.1.1.5), encoded by Oleispira_sp._MAG_02__testmultiplegenomes.RAST.CDS.2087 or Oleispira_sp._MAG_02__testmultiplegenomes.RAST.CDS.1970.
- H2O + 2-tetradecanoyl-sn-glycerol 3-phosphate ⇌ 2 H+ + Glycerol 3-phosphate + Tetradecanoate (n-C14:0) in the cytosol. Lysophospholipase L2 2 acylglycerophosphotidate n C14 0 (EC 3.1.1.5), encoded by Oleispira_sp._MAG_02__testmultiplegenomes.RAST.CDS.2087 or Oleispira_sp._MAG_02__testmultiplegenomes.RAST.CDS.1970.
- H2O + 2-hexadecanoyl-sn-glycerol 3-phosphate ⇌ 2 H+ + Glycerol 3-phosphate + Hexadecanoate (n-C16:0) in the cytosol. Lysophospholipase L2 2 acylglycerophosphotidate n C16 0 (EC 3.1.1.5), encoded by Oleispira_sp._MAG_02__testmultiplegenomes.RAST.CDS.1970 or Oleispira_sp._MAG_02__testmultiplegenomes.RAST.CDS.2087.
- H2O + 2-hexadec-9-enoyl-sn-glycerol 3-phosphate ⇌ 2 H+ + Glycerol 3-phosphate + Hexadecenoate (n-C16:1) in the cytosol. Lysophospholipase L2 2 acylglycerophosphotidate n C16 1 (EC 3.1.1.5), encoded by Oleispira_sp._MAG_02__testmultiplegenomes.RAST.CDS.2087 or Oleispira_sp._MAG_02__testmultiplegenomes.RAST.CDS.1970.
- H2O + 2-octadecanoyl-sn-glycerol 3-phosphate ⇌ 2 H+ + Glycerol 3-phosphate + Octadecanoate (n-C18:0) in the cytosol. Lysophospholipase L2 2 acylglycerophosphotidate n C18 0 (EC 3.1.1.5), encoded by Oleispira_sp._MAG_02__testmultiplegenomes.RAST.CDS.2087 or Oleispira_sp._MAG_02__testmultiplegenomes.RAST.CDS.1970.
- Glycerol 3-phosphate + CDP-1,2-dioctadecanoylglycerol → CMP + Phosphatidylglycerophosphate (dioctadecanoyl, n-C18:0) in the cytosol. Phosphatidylglycerol synthase n C18 0 (EC 2.7.8.5), encoded by unknown gene.
- H2O + Phosphatidylglycerophosphate (dioctadecanoyl, n-C18:0) → H+ + Phosphate + Phosphatidylglycerol (dioctadecanoyl, n-C18:0) in the cytosol. phosphatidylglycerol phosphate phosphatase periplasm n C18 0 (EC 3.1.3.27), encoded by Oleispira_sp._MAG_02__testmultiplegenomes.RAST.CDS.1240 or Oleispira_sp._MAG_02__testmultiplegenomes.RAST.CDS.341.
- 2 Phosphatidylglycerol (dioctadecanoyl, n-C18:0) → Glycerol + Cardiolipin (tetraoctadecanoyl, n-C18:0) in the cytosol. stearoyl cardiolipin synthase, encoded by unknown gene.
- ATP + Octadecanoate (n-C18:0) + 2-Acyl-sn-glycero-3-phosphoethanolamine (n-C18:0) → H+ + Diphosphate + AMP + Phosphatidylethanolamine (dioctadecanoyl, n-C18:0) in the cytosol. 2 acyl glycerophospho ethanolamine acyltransferase n C18 0 (EC 2.3.1.40), encoded by Oleispira_sp._MAG_02__testmultiplegenomes.RAST.CDS.1115.
- ATP + Octadecanoate (n-C18:0) + 2-Acyl-sn-glycero-3-phosphoglycerol (n-C18:0) → H+ + Diphosphate + AMP + Phosphatidylglycerol (dioctadecanoyl, n-C18:0) in the cytosol. 2 acyl glycerophospho glycerol acyltransferase n C18 0 (EC 2.3.1.40), encoded by Oleispira_sp._MAG_02__testmultiplegenomes.RAST.CDS.1115.